Gut microbiome atlas model msp_0042: Starch and sucrose metabolism
Organism: Coprococcus eutactus 2 (metagenomic species pangenome msp_0042)
23 reactions.
The model file names no subsystems; reactions are grouped by the subsystem or pathway that their identifiers have in BiGG, VMH, KEGG or MetaCyc, so a group may be only a fragment of its pathway.

1. beta-D-Glucoside glucohydrolase, EC 3.2.1.21
   H2O + CELB => 2 beta-D-Glucose  (cytosol)

2. 1,4-beta-D-Glucan glucohydrolase, EC 3.2.1.74, 3.2.1.21
   H2O + CELB => 2 D-Glucose  (cytosol)

3. Cellobiose:orthophosphate alpha-D-glucosyltransferase, EC 2.4.1.20
   Phosphate + H+ + CELB <=> D-Glucose + Glucose-1-phosphate  (cytosol)

4. alpha,alpha-Trehalose:orthophosphate beta-D-glucosyltransferase, EC 2.4.1.64
   Phosphate + H+ + TRHL <=> D-Glucose + beta-D-Glucose 1-phosphate  (cytosol)

5. Amylomaltase (maltotriose), EC 2.4.1.25
   Maltose + Amylotriose <=> D-Glucose + Maltotetraose  (cytosol)

6. Amylomaltase (maltotetraose), EC 2.4.1.25
   Maltose + Maltotetraose <=> D-Glucose + Maltopentaose  (cytosol)

7. Amylomaltase (maltopentaose), EC 2.4.1.25
   Maltose + Maltopentaose <=> D-Glucose + Maltohexaose  (cytosol)

8. beta-D-Glucose 1-phosphate 1,6-phosphomutase, EC 5.4.2.6
   beta-D-Glucose 1-phosphate <=> beta-D-Glucose 6-phosphate  (cytosol)

9. ATP:alpha-D-glucose-1-phosphate adenyltransferase, EC 2.7.7.27
   ATP + Glucose-1-phosphate <=> PPi + ADPglucose  (cytosol)

10. CTP:D-glucose-1-phosphate cytidylyltransferase, EC 2.7.7.33
   CTP + Glucose-1-phosphate <=> PPi + CDP-glucose  (cytosol)

11. 1,4-alpha-D-Glucan:orthophosphate alpha-D-glucosyltransferase, EC 2.4.1.1
   Phosphate + H+ + Starch <=> Glucose-1-phosphate + Amylose  (cytosol)

12. UDPglucose:D-fructose-6-phosphate 2-alpha-D-glucosyltransferase, EC 2.4.1.14
   UDP-glucose + D-fructose-6-phosphate <=> UDP + 6-Phosphosucrose  (cytosol)

13. Sucrose 6-phosphate fructohydrolase, EC 3.2.1.26
   H2O + 6-Phosphosucrose => D-glucose-6-phosphate + D-Fructose  (cytosol)

14. alpha,alpha-Trehalose-6-phosphate phosphoglucohydrolase, EC 3.2.1.122, 3.2.1.93
   H2O + Trehalose 6-phosphate => D-Glucose + D-glucose-6-phosphate  (cytosol)

15. UDP-D-glucuronate carboxy-lyase, EC 4.1.1.35
   H+ + UDPglucuronate <=> CO2 + UDP-xylose  (cytosol)

16. UDPglucuronate 4-epimerase, EC 5.1.3.6
   UDPglucuronate <=> UDPgalacturonate  (cytosol)

17. Protein-N(pai)-phosphohistidine:sugar N(pai)-phosphotransferase, EC 2.7.1.69
   H+ + Sucrose + Protein N-pros-phosphohistidine => 6-Phosphosucrose + Protein histidine  (cytosol)

18. Cyclomaltodextrin dextrin-hydrolase (decyclizing), EC 3.2.1.54
   H2O + Cyclomaltodextrin => Maltodextrin  (cytosol)

19. D-Glucoside glucohydrolase, EC 3.2.1.21
   H2O + D-Glucoside => D-Glucose + ROH  (cytosol)

20. 1,4-alpha-D-Glucan maltohydrolase, EC 3.2.1.2
   Starch => 4 D-Glucose + Maltose  (cytosol)

21. alpha-D-Glucoside glucohydrolase, EC 3.2.1.20
   H2O + Maltose => 2 D-Glucose  (cytosol)

22. Maltose alpha-D-glucosylmutase, EC 5.4.99.16
   Maltose <=> TRHL  (cytosol)

23. Protein-N(pai)-phosphohistidine:sugar N(pai)-phosphotransferase, EC 2.7.1.69
   H+ + Maltose + Protein N-pros-phosphohistidine => maltose-6-phosphate + Protein histidine  (cytosol)